# Metabolic pathways - Bradyrhizobium icense (part 2 of 10)
KEGG pathway bic01100
Organism: Bradyrhizobium icense (Prokaryotes > Bacteria > Alphaproteobacteria > Bradyrhizobium)
Derived from the reference map by orthology, which does not show that the pathway is active here.

Tetrahydrofolate biosynthesis, GTP => THF (module M00126, complete in this genome)
Step 4: 2,5-Diamino-6-(5'-triphosphoryl-3',4'-trihydroxy-2'-oxopentyl)-amino-4-oxopyrimidine <=> 7,8-Dihydroneopterin 3'-triphosphate. 7,8-Dihydroneopterin 3'-triphosphate + H2O <=> 2,5-Diamino-6-(5'-triphosphoryl-3',4'-trihydroxy-2'-oxopentyl)-amino-4-oxopyrimidine (R04639, EC 3.5.4.16). Catalysed by GTP cyclohydrolase IA: LMTR13_16290.
Step 5: 7,8-Dihydroneopterin 3'-triphosphate <=> Dihydroneopterin phosphate. Reaction R04638. No gene is listed for this step.
Step 6: Dihydroneopterin phosphate <=> 7,8-Dihydroneopterin. Reaction R04621. No gene is listed for this step.
  Alternative to steps 5-6: 7,8-Dihydroneopterin 3'-triphosphate <=> 7,8-Dihydroneopterin. 7,8-Dihydroneopterin 3'-triphosphate + 3 H2O <=> 7,8-Dihydroneopterin + 3 Orthophosphate (R04620, EC 3.1.3.1). Catalysed by alkaline phosphatase: LMTR13_38050; alkaline phosphatase D: LMTR13_30560, LMTR13_38115.
Step 7: 7,8-Dihydroneopterin <=> 6-(Hydroxymethyl)-7,8-dihydropterin. 7,8-Dihydroneopterin <=> Glycolaldehyde + 6-(Hydroxymethyl)-7,8-dihydropterin (R03504, EC 4.1.2.25). Catalysed by 7,8-dihydroneopterin aldolase/epimerase/oxygenase: LMTR13_11590.
Step 8: 6-(Hydroxymethyl)-7,8-dihydropterin <=> 6-Hydroxymethyl-7,8-dihydropterin diphosphate. ATP + 6-(Hydroxymethyl)-7,8-dihydropterin <=> AMP + 6-Hydroxymethyl-7,8-dihydropterin diphosphate (R03503, EC 2.7.6.3). Catalysed by 2-amino-4-hydroxy-6-hydroxymethyldihydropteridine diphosphokinase: LMTR13_11585.
Step 9: From the product of step 7: 6-(Hydroxymethyl)-7,8-dihydropterin <=> Dihydropteroate. 6-(Hydroxymethyl)-7,8-dihydropterin + 4-Aminobenzoate <=> Dihydropteroate + H2O (R03066, EC 2.5.1.15). Catalysed by dihydropteroate synthase: LMTR13_11595.
Step 10: From the product of step 8: 6-Hydroxymethyl-7,8-dihydropterin diphosphate <=> Dihydropteroate. 6-Hydroxymethyl-7,8-dihydropterin diphosphate + 4-Aminobenzoate <=> Diphosphate + Dihydropteroate (R03067, EC 2.5.1.15). Catalysed by dihydropteroate synthase: LMTR13_11595.
Step 11: Dihydropteroate <=> Dihydrofolate. ATP + Dihydropteroate + L-Glutamate <=> ADP + Orthophosphate + Dihydrofolate (R02237, EC 6.3.2.12, 6.3.2.17). Catalysed by dihydrofolate synthase / folylpolyglutamate synthase: LMTR13_00580, LMTR13_02075.
Step 12: Dihydrofolate <=> Tetrahydrofolate. Tetrahydrofolate + NAD+ <=> Dihydrofolate + NADH + H+ (R00936, EC 1.5.1.3). Catalysed by dihydrofolate reductase: LMTR13_31200. Alternatively: Tetrahydrofolate + NADP+ <=> Dihydrofolate + NADPH + H+ (R00939, EC 1.5.1.3). Catalysed by dihydrofolate reductase: LMTR13_31200.

Pentose phosphate pathway (Pentose phosphate cycle) (module M00004, complete in this genome)
Step 1: beta-D-Glucose 6-phosphate <=> D-Glucono-1,5-lactone 6-phosphate. beta-D-Glucose 6-phosphate + NADP+ <=> D-Glucono-1,5-lactone 6-phosphate + NADPH + H+ (R02736, EC 1.1.1.363, 1.1.1.49). Catalysed by glucose-6-phosphate 1-dehydrogenase: LMTR13_06645. Alternatively: beta-D-Glucose 6-phosphate + NAD+ <=> D-Glucono-1,5-lactone 6-phosphate + NADH + H+ (R10907, EC 1.1.1.363). Catalysed by glucose-6-phosphate 1-dehydrogenase: LMTR13_06645.
Step 2: D-Glucono-1,5-lactone 6-phosphate <=> 6-Phospho-D-gluconate. D-Glucono-1,5-lactone 6-phosphate + H2O <=> 6-Phospho-D-gluconate (R02035, EC 3.1.1.31). Catalysed by 6-phosphogluconolactonase: LMTR13_06640.
Step 3: 6-Phospho-D-gluconate <=> D-Ribulose 5-phosphate. 6-Phospho-D-gluconate + NADP+ <=> D-Ribulose 5-phosphate + CO2 + NADPH + H+ (R01528, EC 1.1.1.44). Catalysed by 6-phosphogluconate dehydrogenase: LMTR13_06650. Alternatively: 6-Phospho-D-gluconate + NAD+ <=> D-Ribulose 5-phosphate + CO2 + NADH + H+ (R10221, EC 1.1.1.343). Catalysed by 6-phosphogluconate dehydrogenase: LMTR13_06650.
Step 4: D-Ribulose 5-phosphate <=> D-Xylulose 5-phosphate. Reaction R01529 (LMTR13_15635), as in step 13 of module M00165.
Step 5: From the product of step 3: D-Ribulose 5-phosphate <=> D-Ribose 5-phosphate. Reaction R01056 (LMTR13_14650), as in step 12 of module M00165.
Step 6: D-Ribose 5-phosphate + D-Xylulose 5-phosphate <=> Sedoheptulose 7-phosphate + D-Glyceraldehyde 3-phosphate. Reaction R01641 (LMTR13_03850, LMTR13_06335, LMTR13_32315, LMTR13_32320), as in step 11 of module M00165.
Step 7: Sedoheptulose 7-phosphate + D-Glyceraldehyde 3-phosphate <=> D-Erythrose 4-phosphate + D-Fructose 6-phosphate. Reaction R08575 (LMTR13_06655), as in step 9 of module M00165.
Step 8: D-Erythrose 4-phosphate + D-Xylulose 5-phosphate <=> D-Fructose 6-phosphate + D-Glyceraldehyde 3-phosphate. Reaction R01067 (LMTR13_03850, LMTR13_06335, LMTR13_32315, LMTR13_32320), as in step 7 of module M00165.
Step 9: D-Fructose 6-phosphate <=> alpha-D-Glucose 6-phosphate. alpha-D-Glucose 6-phosphate <=> D-Fructose 6-phosphate (R13199, EC 5.3.1.9). Catalysed by transaldolase / glucose-6-phosphate isomerase: LMTR13_06655.
Step 10: alpha-D-Glucose 6-phosphate <=> beta-D-Glucose 6-phosphate (R02739, EC 5.3.1.9). Catalysed by transaldolase / glucose-6-phosphate isomerase: LMTR13_06655.

Valine/isoleucine biosynthesis, pyruvate => valine / 2-oxobutanoate => isoleucine (module M00019, complete in this genome)
Step 1: Pyruvate <=> (S)-2-Acetolactate. (S)-2-Acetolactate + CO2 <=> 2 Pyruvate (R00226, EC 2.2.1.6). Catalysed by acetolactate synthase I/II/III large subunit: LMTR13_04900, LMTR13_05685, LMTR13_20500, LMTR13_28465, LMTR13_30600, LMTR13_31165; acetolactate synthase I/III small subunit: LMTR13_31155.
Step 2: (S)-2-Acetolactate <=> 3-Hydroxy-3-methyl-2-oxobutanoic acid (R05071, EC 1.1.1.86). Catalysed by ketol-acid reductoisomerase: LMTR13_31135.
Step 3: 3-Hydroxy-3-methyl-2-oxobutanoic acid => (R)-2,3-Dihydroxy-3-methylbutanoate. (R)-2,3-Dihydroxy-3-methylbutanoate + NADP+ <=> 3-Hydroxy-3-methyl-2-oxobutanoic acid + NADPH + H+ (R04440, EC 1.1.1.86). Catalysed by ketol-acid reductoisomerase: LMTR13_31135.
  Alternative to steps 2-3: (S)-2-Acetolactate => (R)-2,3-Dihydroxy-3-methylbutanoate. (R)-2,3-Dihydroxy-3-methylbutanoate + NADP+ <=> (S)-2-Acetolactate + NADPH + H+ (R04439, EC 1.1.1.86). Catalysed by ketol-acid reductoisomerase: LMTR13_31135.
Step 4: (R)-2,3-Dihydroxy-3-methylbutanoate <=> 3-Methyl-2-oxobutanoic acid. (R)-2,3-Dihydroxy-3-methylbutanoate <=> 3-Methyl-2-oxobutanoic acid + H2O (R04441, EC 4.2.1.9). Catalysed by dihydroxy-acid dehydratase: LMTR13_02275, LMTR13_19335, LMTR13_22990.
Step 5: 3-Methyl-2-oxobutanoic acid <=> L-Valine. L-Valine + 2-Oxoglutarate <=> 3-Methyl-2-oxobutanoic acid + L-Glutamate (R01214, EC 2.6.1.42). Catalysed by branched-chain amino acid aminotransferase: LMTR13_33090, LMTR13_33095.
Step 6: New starting compound: 2-Oxobutanoate <=> (S)-2-Aceto-2-hydroxybutanoate. Pyruvate + 2-Oxobutanoate <=> (S)-2-Aceto-2-hydroxybutanoate + CO2 (R08648, EC 2.2.1.6). Catalysed by acetolactate synthase I/II/III large subunit: LMTR13_04900, LMTR13_05685, LMTR13_20500, LMTR13_28465, LMTR13_30600, LMTR13_31165; acetolactate synthase I/III small subunit: LMTR13_31155.
Step 7: (S)-2-Aceto-2-hydroxybutanoate <=> (R)-3-Hydroxy-3-methyl-2-oxopentanoate (R05069, EC 1.1.1.86). Catalysed by ketol-acid reductoisomerase: LMTR13_31135.
Step 8: (R)-3-Hydroxy-3-methyl-2-oxopentanoate => (R)-2,3-Dihydroxy-3-methylpentanoate. (R)-2,3-Dihydroxy-3-methylpentanoate + NADP+ <=> (R)-3-Hydroxy-3-methyl-2-oxopentanoate + NADPH + H+ (R05068, EC 1.1.1.86). Catalysed by ketol-acid reductoisomerase: LMTR13_31135.
Step 9: (R)-2,3-Dihydroxy-3-methylpentanoate <=> (S)-3-Methyl-2-oxopentanoic acid. (R)-2,3-Dihydroxy-3-methylpentanoate <=> (S)-3-Methyl-2-oxopentanoic acid + H2O (R05070, EC 4.2.1.9). Catalysed by dihydroxy-acid dehydratase: LMTR13_02275, LMTR13_19335, LMTR13_22990.
Step 10: (S)-3-Methyl-2-oxopentanoic acid <=> L-Isoleucine. L-Isoleucine + 2-Oxoglutarate <=> (S)-3-Methyl-2-oxopentanoic acid + L-Glutamate (R02199, EC 2.6.1.42). Catalysed by branched-chain amino acid aminotransferase: LMTR13_33090, LMTR13_33095.

De novo purine biosynthesis, PRPP + glutamine => IMP (module M00048, complete in this genome)
Step 1: 5-Phospho-alpha-D-ribose 1-diphosphate + L-Glutamine <=> 5-Phosphoribosylamine. 5-Phosphoribosylamine + Diphosphate + L-Glutamate <=> L-Glutamine + 5-Phospho-alpha-D-ribose 1-diphosphate + H2O (R01072, EC 2.4.2.14). Catalysed by amidophosphoribosyltransferase: LMTR13_22825.
Step 2: 5-Phosphoribosylamine <=> 5'-Phosphoribosylglycinamide. ATP + 5-Phosphoribosylamine + Glycine <=> ADP + Orthophosphate + 5'-Phosphoribosylglycinamide (R04144, EC 6.3.4.13). Catalysed by phosphoribosylamine---glycine ligase: LMTR13_33300.
Step 3: 5'-Phosphoribosylglycinamide <=> 5'-Phosphoribosyl-N-formylglycinamide. 10-Formyltetrahydrofolate + 5'-Phosphoribosylglycinamide <=> Tetrahydrofolate + 5'-Phosphoribosyl-N-formylglycinamide (R04325, EC 2.1.2.2). Catalysed by phosphoribosylglycinamide formyltransferase 1: LMTR13_22275.
Step 4: 5'-Phosphoribosyl-N-formylglycinamide <=> 2-(Formamido)-N1-(5'-phosphoribosyl)acetamidine. ATP + 5'-Phosphoribosyl-N-formylglycinamide + L-Glutamine + H2O <=> ADP + Orthophosphate + 2-(Formamido)-N1-(5'-phosphoribosyl)acetamidine + L-Glutamate (R04463, EC 6.3.5.3). Catalysed by phosphoribosylformylglycinamidine synthase subunit PurS: LMTR13_15425; phosphoribosylformylglycinamidine synthase subunit PurQ / glutaminase: LMTR13_15435; phosphoribosylformylglycinamidine synthase subunit PurL: LMTR13_15460.
Step 5: 2-(Formamido)-N1-(5'-phosphoribosyl)acetamidine <=> Aminoimidazole ribotide. ATP + 2-(Formamido)-N1-(5'-phosphoribosyl)acetamidine <=> ADP + Orthophosphate + Aminoimidazole ribotide (R04208, EC 6.3.3.1). Catalysed by phosphoribosylformylglycinamidine cyclo-ligase: LMTR13_22280.
Step 6: Aminoimidazole ribotide <=> 5-Carboxyamino-1-(5-phospho-D-ribosyl)imidazole. ATP + Aminoimidazole ribotide + HCO3- <=> ADP + Orthophosphate + 5-Carboxyamino-1-(5-phospho-D-ribosyl)imidazole (R07404, EC 6.3.4.18). Catalysed by 5-(carboxyamino)imidazole ribonucleotide synthase: LMTR13_04355.
Step 7: 5-Carboxyamino-1-(5-phospho-D-ribosyl)imidazole <=> 1-(5-Phospho-D-ribosyl)-5-amino-4-imidazolecarboxylate (R07405, EC 5.4.99.18). Catalysed by 5-(carboxyamino)imidazole ribonucleotide mutase: LMTR13_04360.
Step 8: 1-(5-Phospho-D-ribosyl)-5-amino-4-imidazolecarboxylate <=> 1-(5'-Phosphoribosyl)-5-amino-4-(N-succinocarboxamide)-imidazole. ATP + 1-(5-Phospho-D-ribosyl)-5-amino-4-imidazolecarboxylate + L-Aspartate <=> ADP + Orthophosphate + 1-(5'-Phosphoribosyl)-5-amino-4-(N-succinocarboxamide)-imidazole (R04591, EC 6.3.2.6). Catalysed by phosphoribosylaminoimidazole-succinocarboxamide synthase: LMTR13_00940, LMTR13_15420.
Step 9: 1-(5'-Phosphoribosyl)-5-amino-4-(N-succinocarboxamide)-imidazole <=> 1-(5'-Phosphoribosyl)-5-amino-4-imidazolecarboxamide. 1-(5'-Phosphoribosyl)-5-amino-4-(N-succinocarboxamide)-imidazole <=> Fumarate + 1-(5'-Phosphoribosyl)-5-amino-4-imidazolecarboxamide (R04559, EC 4.3.2.2). Catalysed by adenylosuccinate lyase: LMTR13_15585.
Step 10: 1-(5'-Phosphoribosyl)-5-amino-4-imidazolecarboxamide <=> 1-(5'-Phosphoribosyl)-5-formamido-4-imidazolecarboxamide. 10-Formyltetrahydrofolate + 1-(5'-Phosphoribosyl)-5-amino-4-imidazolecarboxamide <=> Tetrahydrofolate + 1-(5'-Phosphoribosyl)-5-formamido-4-imidazolecarboxamide (R04560, EC 2.1.2.3). Catalysed by phosphoribosylaminoimidazolecarboxamide formyltransferase / IMP cyclohydrolase: LMTR13_38350.
Step 11: 1-(5'-Phosphoribosyl)-5-formamido-4-imidazolecarboxamide <=> IMP. IMP + H2O <=> 1-(5'-Phosphoribosyl)-5-formamido-4-imidazolecarboxamide (R01127, EC 3.5.4.10). Catalysed by phosphoribosylaminoimidazolecarboxamide formyltransferase / IMP cyclohydrolase: LMTR13_38350.

Cobalamin biosynthesis, aerobic, uroporphyrinogen III => precorrin 2 => cobyrinate a,c-diamide (module M00925, complete in this genome)
Step 1: Uroporphyrinogen III <=> Precorrin 2. 2 S-Adenosyl-L-methionine + Uroporphyrinogen III <=> 2 S-Adenosyl-L-homocysteine + Precorrin 2 (R03194, EC 2.1.1.107). Catalysed by uroporphyrin-III C-methyltransferase / precorrin-2 dehydrogenase / sirohydrochlorin ferrochelatase: LMTR13_03585; uroporphyrin-III C-methyltransferase: LMTR13_27085.
Step 2: Precorrin 2 <=> Precorrin 3A. S-Adenosyl-L-methionine + Precorrin 2 <=> S-Adenosyl-L-homocysteine + Precorrin 3A + H+ (R03948, EC 2.1.1.130). Catalysed by precorrin-2/cobalt-factor-2 C20-methyltransferase: LMTR13_27120.
Step 3: Precorrin 3A <=> Precorrin 3B. Precorrin 3A + Oxygen + NADH + H+ <=> Precorrin 3B + NAD+ + H2O (R05217, EC 1.14.13.83). Catalysed by precorrin-3B synthase: LMTR13_27130.
Step 4: Precorrin 3B <=> Precorrin 4. S-Adenosyl-L-methionine + Precorrin 3B <=> S-Adenosyl-L-homocysteine + Precorrin 4 (R05180, EC 2.1.1.131). Catalysed by precorrin-3B C17-methyltransferase / cobalt-factor III methyltransferase: LMTR13_27115.
Step 5: Precorrin 4 <=> Precorrin 5. S-Adenosyl-L-methionine + Precorrin 4 <=> S-Adenosyl-L-homocysteine + Precorrin 5 (R05181, EC 2.1.1.133). Catalysed by precorrin-4/cobalt-precorrin-4 C11-methyltransferase: LMTR13_27095.
Step 6: Precorrin 5 <=> Precorrin 6X. Precorrin 6X + Acetate + S-Adenosyl-L-homocysteine <=> Precorrin 5 + S-Adenosyl-L-methionine + H2O (R05219, EC 2.1.1.152). Catalysed by precorrin-6A synthase: LMTR13_27075.
Step 7: Precorrin 6X <=> Precorrin 6Y. Precorrin 6Y + NADP+ <=> Precorrin 6X + NADPH + H+ (R05150, EC 1.3.1.54). Catalysed by precorrin-6A/cobalt-precorrin-6A reductase: LMTR13_27110.
Step 8: Precorrin 6Y <=> Precorrin 8X. 2 S-Adenosyl-L-methionine + Precorrin 6Y <=> 2 S-Adenosyl-L-homocysteine + Precorrin 8X + CO2 (R05149, EC 2.1.1.132). Catalysed by precorrin-6B C5,15-methyltransferase / cobalt-precorrin-6B C5,C15-methyltransferase: LMTR13_27105.
Step 9: Precorrin 8X <=> Hydrogenobyrinate (R05177, EC 5.4.99.61). Catalysed by precorrin-8X/cobalt-precorrin-8 methylmutase: cobH (LMTR13_27125).
Step 10: Hydrogenobyrinate <=> Hydrogenobyrinate a,c diamide. Hydrogenobyrinate + 2 L-Glutamine + 2 ATP + 2 H2O <=> Hydrogenobyrinate a,c diamide + 2 Orthophosphate + 2 L-Glutamate + 2 ADP (R05224, EC 6.3.5.9). Catalysed by cobyrinic acid a,c-diamide synthase: LMTR13_27090.
Step 11: Hydrogenobyrinate a,c diamide <=> Cob(II)yrinate a,c diamide. Hydrogenobyrinate a,c diamide + Cobalt ion + ATP + H2O <=> Cob(II)yrinate a,c diamide + Orthophosphate + ADP + H+ (R05227, EC 6.6.1.2). Catalysed by cobaltochelatase CobN: LMTR13_23185, LMTR13_27135; cobaltochelatase CobS: LMTR13_01740; cobaltochelatase CobT: LMTR13_01745.

Histidine biosynthesis, PRPP => histidine (module M00026, complete in this genome)
Step 1: 5-Phospho-alpha-D-ribose 1-diphosphate <=> 1-(5-Phospho-D-ribosyl)-ATP. 1-(5-Phospho-D-ribosyl)-ATP + Diphosphate <=> ATP + 5-Phospho-alpha-D-ribose 1-diphosphate (R01071, EC 2.4.2.17). Catalysed by ATP phosphoribosyltransferase: LMTR13_33380; ATP phosphoribosyltransferase regulatory subunit: LMTR13_33375.
Step 2: 1-(5-Phospho-D-ribosyl)-ATP <=> Phosphoribosyl-AMP. 1-(5-Phospho-D-ribosyl)-ATP + H2O <=> Phosphoribosyl-AMP + Diphosphate (R04035, EC 3.6.1.31). Catalysed by phosphoribosyl-ATP pyrophosphohydrolase: LMTR13_00090, LMTR13_35085.
Step 3: Phosphoribosyl-AMP <=> 5-(5-Phospho-D-ribosylaminoformimino)-1-(5-phosphoribosyl)-imidazole-4-carboxamide. Phosphoribosyl-AMP + H2O <=> 5-(5-Phospho-D-ribosylaminoformimino)-1-(5-phosphoribosyl)-imidazole-4-carboxamide (R04037, EC 3.5.4.19). Catalysed by phosphoribosyl-AMP cyclohydrolase: LMTR13_16295.
Step 4: 5-(5-Phospho-D-ribosylaminoformimino)-1-(5-phosphoribosyl)-imidazole-4-carboxamide <=> N-(5'-Phospho-D-1'-ribulosylformimino)-5-amino-1-(5''-phospho-D-ribosyl)-4-imidazolecarboxamide (R04640, EC 5.3.1.16). Catalysed by phosphoribosylformimino-5-aminoimidazole carboxamide ribotide isomerase: LMTR13_00080.
Step 5: N-(5'-Phospho-D-1'-ribulosylformimino)-5-amino-1-(5''-phospho-D-ribosyl)-4-imidazolecarboxamide <=> D-erythro-1-(Imidazol-4-yl)glycerol 3-phosphate. N-(5'-Phospho-D-1'-ribulosylformimino)-5-amino-1-(5''-phospho-D-ribosyl)-4-imidazolecarboxamide + L-Glutamine <=> D-erythro-1-(Imidazol-4-yl)glycerol 3-phosphate + 1-(5'-Phosphoribosyl)-5-amino-4-imidazolecarboxamide + L-Glutamate (R04558, EC 4.3.2.10). Catalysed by imidazole glycerol-phosphate synthase subunit HisF: LMTR13_00085; imidazole glycerol-phosphate synthase subunit HisH: LMTR13_00075.
Step 6: D-erythro-1-(Imidazol-4-yl)glycerol 3-phosphate <=> 3-(Imidazol-4-yl)-2-oxopropyl phosphate. D-erythro-1-(Imidazol-4-yl)glycerol 3-phosphate <=> 3-(Imidazol-4-yl)-2-oxopropyl phosphate + H2O (R03457, EC 4.2.1.19). Catalysed by imidazoleglycerol-phosphate dehydratase: LMTR13_00065.
Step 7: 3-(Imidazol-4-yl)-2-oxopropyl phosphate <=> L-Histidinol phosphate. L-Histidinol phosphate + 2-Oxoglutarate <=> 3-(Imidazol-4-yl)-2-oxopropyl phosphate + L-Glutamate (R03243, EC 2.6.1.9). Catalysed by histidinol-phosphate aminotransferase: LMTR13_24875, LMTR13_34560.
Step 8: L-Histidinol phosphate <=> L-Histidinol. L-Histidinol phosphate + H2O <=> L-Histidinol + Orthophosphate (R03013, EC 3.1.3.15). Catalysed by histidinol-phosphatase: LMTR13_33875.
Step 9: L-Histidinol <=> L-Histidinal. L-Histidinol + NAD+ <=> L-Histidinal + NADH + H+ (R03012, EC 1.1.1.23). Catalysed by histidinol dehydrogenase: LMTR13_03125.
Step 10: L-Histidinal <=> L-Histidine. L-Histidinal + H2O + NAD+ <=> L-Histidine + NADH + H+ (R01163, EC 1.1.1.23). Catalysed by histidinol dehydrogenase: LMTR13_03125.

Glycolysis (Embden-Meyerhof pathway), glucose => pyruvate (module M00001, complete in this genome)
Step 1: alpha-D-Glucose <=> alpha-D-Glucose 6-phosphate. Polyphosphate + alpha-D-Glucose <=> Polyphosphate + alpha-D-Glucose 6-phosphate (R02189, EC 2.7.1.63). Catalysed by polyphosphate glucokinase: LMTR13_21870.
Step 2: alpha-D-Glucose 6-phosphate <=> D-Fructose 6-phosphate. Reaction R13199 (LMTR13_06655), as in step 9 of module M00004.
Step 3: D-Fructose 6-phosphate <=> D-Fructose 1,6-bisphosphate. ATP + D-Fructose 6-phosphate <=> ADP + D-Fructose 1,6-bisphosphate (R00756, EC 2.7.1.11). Catalysed by 6-phosphofructokinase 2: LMTR13_01950; ATP-dependent phosphofructokinase / diphosphate-dependent phosphofructokinase: LMTR13_13005.
Step 4: D-Fructose 1,6-bisphosphate <=> Glycerone phosphate + D-Glyceraldehyde 3-phosphate. Reaction R01068 (LMTR13_13010, LMTR13_03830, LMTR13_03835, LMTR13_06340), as in step 5 of module M00165.
Step 5: Glycerone phosphate <=> D-Glyceraldehyde 3-phosphate. Reaction R01015 (LMTR13_19200), as in step 4 of module M00165.
Step 6: D-Glyceraldehyde 3-phosphate <=> 3-Phospho-D-glyceroyl phosphate. Reaction R01061 (LMTR13_03845), as in step 3 of module M00165.
Step 7: 3-Phospho-D-glyceroyl phosphate <=> 3-Phospho-D-glycerate. Reaction R01512 (LMTR13_03840), as in step 2 of module M00165.
Step 8: 3-Phospho-D-glycerate <=> 2-Phospho-D-glycerate. 2-Phospho-D-glycerate <=> 3-Phospho-D-glycerate (R01518, EC 5.4.2.11). Catalysed by 2,3-bisphosphoglycerate-dependent phosphoglycerate mutase: LMTR13_00260.
Step 9: 2-Phospho-D-glycerate <=> Phosphoenolpyruvate. 2-Phospho-D-glycerate <=> Phosphoenolpyruvate + H2O (R00658, EC 4.2.1.11). Catalysed by enolase 1/2/3: LMTR13_19260.
Step 10: Phosphoenolpyruvate <=> Pyruvate. ATP + Pyruvate <=> ADP + Phosphoenolpyruvate (R00200, EC 2.7.1.40). Catalysed by pyruvate kinase: LMTR13_04175.

Lysine biosynthesis, succinyl-DAP pathway, aspartate => lysine (module M00016, complete in this genome)
Step 1: L-Aspartate <=> 4-Phospho-L-aspartate. ATP + L-Aspartate <=> ADP + 4-Phospho-L-aspartate (R00480, EC 2.7.2.4). Catalysed by aspartate kinase: LMTR13_01575, LMTR13_06390.
Step 2: 4-Phospho-L-aspartate <=> L-Aspartate 4-semialdehyde. L-Aspartate 4-semialdehyde + Orthophosphate + NADP+ <=> 4-Phospho-L-aspartate + NADPH + H+ (R02291, EC 1.2.1.11). Catalysed by aspartate-semialdehyde dehydrogenase: LMTR13_19680, LMTR13_37915.
Step 3: L-Aspartate 4-semialdehyde <=> (2S,4S)-4-Hydroxy-2,3,4,5-tetrahydrodipicolinate. L-Aspartate 4-semialdehyde + Pyruvate <=> (2S,4S)-4-Hydroxy-2,3,4,5-tetrahydrodipicolinate + H2O (R10147, EC 4.3.3.7). Catalysed by 4-hydroxy-tetrahydrodipicolinate synthase: LMTR13_04585, LMTR13_05460, LMTR13_17170, LMTR13_18055, LMTR13_18425.
Step 4: (2S,4S)-4-Hydroxy-2,3,4,5-tetrahydrodipicolinate <=> 2,3,4,5-Tetrahydrodipicolinate. 2,3,4,5-Tetrahydrodipicolinate + NAD+ + H2O <=> (2S,4S)-4-Hydroxy-2,3,4,5-tetrahydrodipicolinate + NADH + H+ (R04198, EC 1.17.1.8). Catalysed by 4-hydroxy-tetrahydrodipicolinate reductase: LMTR13_00255. Alternatively: 2,3,4,5-Tetrahydrodipicolinate + NADP+ + H2O <=> (2S,4S)-4-Hydroxy-2,3,4,5-tetrahydrodipicolinate + NADPH + H+ (R04199, EC 1.17.1.8). Catalysed by 4-hydroxy-tetrahydrodipicolinate reductase: LMTR13_00255.
Step 5: 2,3,4,5-Tetrahydrodipicolinate <=> N-Succinyl-2-L-amino-6-oxoheptanedioate. Succinyl-CoA + 2,3,4,5-Tetrahydrodipicolinate + H2O <=> CoA + N-Succinyl-2-L-amino-6-oxoheptanedioate (R04365, EC 2.3.1.117). Catalysed by 2,3,4,5-tetrahydropyridine-2,6-dicarboxylate N-succinyltransferase: LMTR13_02560.
Step 6: N-Succinyl-2-L-amino-6-oxoheptanedioate <=> N-Succinyl-LL-2,6-diaminoheptanedioate. N-Succinyl-LL-2,6-diaminoheptanedioate + 2-Oxoglutarate <=> N-Succinyl-2-L-amino-6-oxoheptanedioate + L-Glutamate (R04475, EC 2.6.1.17). Catalysed by acetylornithine/N-succinyldiaminopimelate aminotransferase: LMTR13_19955, LMTR13_36230; N-succinyldiaminopimelate aminotransferase: LMTR13_15005.
Step 7: N-Succinyl-LL-2,6-diaminoheptanedioate <=> LL-2,6-Diaminoheptanedioate. N-Succinyl-LL-2,6-diaminoheptanedioate + H2O <=> Succinate + LL-2,6-Diaminoheptanedioate (R02734, EC 3.5.1.18). Catalysed by succinyl-diaminopimelate desuccinylase: LMTR13_02555.
Step 8: LL-2,6-Diaminoheptanedioate <=> meso-2,6-Diaminoheptanedioate (R02735, EC 5.1.1.7). Catalysed by diaminopimelate epimerase: LMTR13_37805.
Step 9: meso-2,6-Diaminoheptanedioate <=> L-Lysine. meso-2,6-Diaminoheptanedioate <=> L-Lysine + CO2 (R00451, EC 4.1.1.20). Catalysed by diaminopimelate decarboxylase: LMTR13_00630, LMTR13_34640.

Cobalamin biosynthesis, cobyrinate a,c-diamide => cobalamin (module M00122, complete in this genome)
Step 1: Cob(II)yrinate a,c diamide <=> Adenosyl cobyrinate a,c diamide. 2 ATP + 2 Cob(II)yrinate a,c diamide + [Reduced NADPH---hemoprotein reductase] <=> 2 Triphosphate + 2 Adenosyl cobyrinate a,c diamide + [Oxidized NADPH---hemoprotein reductase] (R12184, EC 2.5.1.17). Catalysed by cob(I)alamin adenosyltransferase: LMTR13_34680; cob(I)alamin adenosyltransferase: LMTR13_27150.
Step 2: Adenosyl cobyrinate a,c diamide <=> Adenosyl cobyrinate hexaamide. Adenosyl cobyrinate a,c diamide + 4 L-Glutamine + 4 ATP + 4 H2O <=> Adenosyl cobyrinate hexaamide + 4 L-Glutamate + 4 Orthophosphate + 4 ADP (R05225, EC 6.3.5.10). Catalysed by adenosylcobyric acid synthase: LMTR13_27155.
Step 3: Adenosyl cobyrinate hexaamide <=> Adenosyl cobinamide. ATP + Adenosyl cobyrinate hexaamide + (R)-1-Aminopropan-2-ol <=> ADP + Orthophosphate + Adenosyl cobinamide (R07302, EC 6.3.1.10). Catalysed by cobalamin biosynthesis protein CobC: LMTR13_27160; adenosylcobinamide-phosphate synthase: LMTR13_27165.
Step 4: Adenosyl cobinamide <=> Adenosyl cobinamide phosphate. Adenosyl cobinamide + ATP <=> Adenosyl cobinamide phosphate + ADP (R05221, EC 2.7.1.156). Catalysed by adenosylcobinamide kinase / adenosylcobinamide-phosphate guanylyltransferase: LMTR13_27170. Alternatively: Adenosyl cobinamide + GTP <=> Adenosyl cobinamide phosphate + GDP (R06558, EC 2.7.1.156). Catalysed by adenosylcobinamide kinase / adenosylcobinamide-phosphate guanylyltransferase: LMTR13_27170.
  Alternative to steps 3-4: Adenosyl cobyrinate hexaamide <=> Adenosyl cobinamide phosphate. Adenosyl cobyrinate hexaamide + D-1-Aminopropan-2-ol O-phosphate + ATP <=> Adenosyl cobinamide phosphate + ADP + Orthophosphate (R06529, EC 6.3.1.10). Catalysed by cobalamin biosynthesis protein CobC: LMTR13_27160; adenosylcobinamide-phosphate synthase: LMTR13_27165.
Step 5: Adenosyl cobinamide phosphate <=> Adenosine-GDP-cobinamide. Adenosyl cobinamide phosphate + GTP <=> Adenosine-GDP-cobinamide + Diphosphate (R05222, EC 2.7.7.62). Catalysed by adenosylcobinamide kinase / adenosylcobinamide-phosphate guanylyltransferase: LMTR13_27170.
Step 6: New starting compound: Dimethylbenzimidazole <=> N1-(5-Phospho-alpha-D-ribosyl)-5,6-dimethylbenzimidazole. Nicotinate D-ribonucleotide + Dimethylbenzimidazole <=> Nicotinate + N1-(5-Phospho-alpha-D-ribosyl)-5,6-dimethylbenzimidazole + H+ (R04148, EC 2.4.2.21). Catalysed by nicotinate-nucleotide--dimethylbenzimidazole phosphoribosyltransferase: LMTR13_27070.
Step 7: N1-(5-Phospho-alpha-D-ribosyl)-5,6-dimethylbenzimidazole <=> alpha-Ribazole. N1-(5-Phospho-alpha-D-ribosyl)-5,6-dimethylbenzimidazole + H2O <=> alpha-Ribazole + Orthophosphate (R04594, EC 3.1.3.73). Catalysed by alpha-ribazole phosphatase: LMTR13_04015, LMTR13_16605, LMTR13_27065.
Step 8: Adenosine-GDP-cobinamide + alpha-Ribazole <=> Cobamide coenzyme. Cobamide coenzyme + GMP <=> Adenosine-GDP-cobinamide + alpha-Ribazole (R05223, EC 2.7.8.26). Catalysed by adenosylcobinamide-GDP ribazoletransferase: LMTR13_04010, LMTR13_27175.

Leucine degradation, leucine => acetoacetate + acetyl-CoA (module M00036, complete in this genome)
Step 1: L-Leucine <=> 4-Methyl-2-oxopentanoate. L-Leucine + 2-Oxoglutarate <=> 4-Methyl-2-oxopentanoate + L-Glutamate (R01090, EC 2.6.1.42). Catalysed by branched-chain amino acid aminotransferase: LMTR13_33090, LMTR13_33095.
Step 2: 4-Methyl-2-oxopentanoate + Enzyme N6-(lipoyl)lysine => [Dihydrolipoyllysine-residue (2-methylpropanoyl)transferase] S-(3-methylbutanoyl)dihydrolipoyllysine. 4-Methyl-2-oxopentanoate + Thiamin diphosphate <=> 3-Methyl-1-hydroxybutyl-ThPP + CO2 (R07601, EC 1.2.4.4). Catalysed by 2-oxoisovalerate dehydrogenase E1 component subunit alpha: LMTR13_08150, LMTR13_17820; 2-oxoisovalerate dehydrogenase E1 component subunit beta: LMTR13_08155, LMTR13_17825. Then: 3-Methyl-1-hydroxybutyl-ThPP + Enzyme N6-(lipoyl)lysine <=> [Dihydrolipoyllysine-residue (2-methylpropanoyl)transferase] S-(3-methylbutanoyl)dihydrolipoyllysine + Thiamin diphosphate (R07602, EC 1.2.4.4). Catalysed by 2-oxoisovalerate dehydrogenase E1 component subunit alpha: LMTR13_08150, LMTR13_17820; 2-oxoisovalerate dehydrogenase E1 component subunit beta: LMTR13_08155, LMTR13_17825.
Step 3: [Dihydrolipoyllysine-residue (2-methylpropanoyl)transferase] S-(3-methylbutanoyl)dihydrolipoyllysine <=> 3-Methylbutanoyl-CoA + Enzyme N6-(dihydrolipoyl)lysine. 3-Methylbutanoyl-CoA + Enzyme N6-(dihydrolipoyl)lysine <=> CoA + [Dihydrolipoyllysine-residue (2-methylpropanoyl)transferase] S-(3-methylbutanoyl)dihydrolipoyllysine (R04097, EC 2.3.1.168). Catalysed by 2-oxoisovalerate dehydrogenase E2 component (dihydrolipoyl transacylase): LMTR13_17830.
Step 4: Enzyme N6-(dihydrolipoyl)lysine <=> Enzyme N6-(lipoyl)lysine. Reaction R07618 (LMTR13_08165, LMTR13_13855, LMTR13_19300, LMTR13_37635), as in step 6 of module M00009.
Step 5: From the product of step 3: 3-Methylbutanoyl-CoA <=> 3-Methylcrotonyl-CoA. 3-Methylbutanoyl-CoA + FAD <=> 3-Methylcrotonyl-CoA + FADH2 (R04095, EC 1.3.8.4, 1.3.8.7). Catalysed by acyl-CoA dehydrogenase: LMTR13_01885, LMTR13_05310, LMTR13_05485, LMTR13_05615, LMTR13_16585, LMTR13_23415, LMTR13_28540, LMTR13_28585, LMTR13_29375, LMTR13_33280, LMTR13_36860, LMTR13_36870; isovaleryl-CoA dehydrogenase: LMTR13_05655, LMTR13_20990.
Step 6: 3-Methylcrotonyl-CoA <=> 3-Methylglutaconyl-CoA. ATP + 3-Methylcrotonyl-CoA + HCO3- <=> ADP + Orthophosphate + 3-Methylglutaconyl-CoA (R04138, EC 6.4.1.4). Catalysed by 3-methylcrotonyl-CoA carboxylase alpha subunit: LMTR13_20980; 3-methylcrotonyl-CoA carboxylase beta subunit: LMTR13_20985, LMTR13_24390.
Step 7: 3-Methylglutaconyl-CoA <=> (S)-3-Hydroxy-3-methylglutaryl-CoA. (S)-3-Hydroxy-3-methylglutaryl-CoA <=> 3-Methylglutaconyl-CoA + H2O (R02085, EC 4.2.1.18). Catalysed by methylglutaconyl-CoA hydratase: LMTR13_01990.
Step 8: (S)-3-Hydroxy-3-methylglutaryl-CoA <=> Acetoacetate. (S)-3-Hydroxy-3-methylglutaryl-CoA <=> Acetyl-CoA + Acetoacetate (R01360, EC 4.1.3.4). Catalysed by hydroxymethylglutaryl-CoA lyase: LMTR13_00290, LMTR13_20975.

Deoxyribonucleotide biosynthesis, ADP/GDP/CDP/UDP => dATP/dGTP/dCTP/dUTP (module M00053, complete in this genome)
Step 1: ADP <=> dADP. dADP + Thioredoxin disulfide + H2O <=> Thioredoxin + ADP (R02017, EC 1.17.4.1). Catalysed by ribonucleoside-diphosphate reductase alpha chain: LMTR13_04150, LMTR13_21785; ribonucleoside-diphosphate reductase beta chain: LMTR13_04155.
Step 2: dADP <=> dATP. ATP + dADP <=> ADP + dATP (R01137, EC 2.7.4.6). Catalysed by nucleoside-diphosphate kinase: LMTR13_22485.
Step 3: New starting compound: GDP <=> dGDP. dGDP + Thioredoxin disulfide + H2O <=> GDP + Thioredoxin (R02019, EC 1.17.4.1). Catalysed by ribonucleoside-diphosphate reductase alpha chain: LMTR13_04150, LMTR13_21785; ribonucleoside-diphosphate reductase beta chain: LMTR13_04155.
Step 4: dGDP <=> dGTP. ATP + dGDP <=> ADP + dGTP (R01857, EC 2.7.4.6). Catalysed by nucleoside-diphosphate kinase: LMTR13_22485.
Step 5: New starting compound: CDP <=> dCDP. dCDP + Thioredoxin disulfide + H2O <=> Thioredoxin + CDP (R02024, EC 1.17.4.1). Catalysed by ribonucleoside-diphosphate reductase alpha chain: LMTR13_04150, LMTR13_21785; ribonucleoside-diphosphate reductase beta chain: LMTR13_04155.
Step 6: dCDP <=> dCTP. ATP + dCDP <=> ADP + dCTP (R02326, EC 2.7.4.6). Catalysed by nucleoside-diphosphate kinase: LMTR13_22485.
Step 7: New starting compound: UDP <=> dUDP. dUDP + Thioredoxin disulfide + H2O <=> Thioredoxin + UDP (R02018, EC 1.17.4.1). Catalysed by ribonucleoside-diphosphate reductase alpha chain: LMTR13_04150, LMTR13_21785; ribonucleoside-diphosphate reductase beta chain: LMTR13_04155.
Step 8: dUDP <=> dUTP. ATP + dUDP <=> ADP + dUTP (R02331, EC 2.7.4.6). Catalysed by nucleoside-diphosphate kinase: LMTR13_22485.

PreQ1 biosynthesis, GTP => 7-Aminomethyl-7-deazaguanine (module M00988, complete in this genome)
Step 1: GTP <=> Formamidopyrimidine nucleoside triphosphate. Reaction R00428 (LMTR13_16290), as in step 1 of module M00126.
Step 2: Formamidopyrimidine nucleoside triphosphate <=> 2,5-Diaminopyrimidine nucleoside triphosphate. Reaction R05046 (LMTR13_16290), as in step 2 of module M00126.
Step 3: 2,5-Diaminopyrimidine nucleoside triphosphate <=> 2,5-Diamino-6-(5'-triphosphoryl-3',4'-trihydroxy-2'-oxopentyl)-amino-4-oxopyrimidine. Reaction R05048 (LMTR13_16290), as in step 3 of module M00126.
Step 4: 2,5-Diamino-6-(5'-triphosphoryl-3',4'-trihydroxy-2'-oxopentyl)-amino-4-oxopyrimidine <=> 7,8-Dihydroneopterin 3'-triphosphate. Reaction R04639 (LMTR13_16290), as in step 4 of module M00126.
